Glycine, serine and threonine metabolism in an organism or community that the file does not name
Subsystem of Rpom_0 (C-CoMP-STC/rpom-fba), a genome-scale metabolic model of an organism or community that the file does not name. It holds 3 reactions and 10 genes.
The model file names no subsystems; reactions are grouped by the subsystem or pathway that their identifiers have in BiGG, VMH, KEGG or MetaCyc, so a group may be only a fragment of its pathway.

1. L-serine ammonia-lyase, EC 4.3.1.17
   L-serine => ammonium + pyruvate  (cytosol)
   Genes: x(1001) or x(1000) or x(999)

2. D-Glycerate:NADP+ 2-oxidoreductase, EC 1.1.1.-
   (R)-glycerate + NADP+ <=> NADPH + hydroxypyruvate + H+  (cytosol)
   Genes: x(470) or x(469) or x(468) or x(869)

3. L-Serine hydro-lyase (adding indoleglycerol-phosphate), EC 4.2.1.20
   (1S,2R)-1-C-(indol-3-yl)glycerol 3-phosphate + L-serine <=> D-glyceraldehyde 3-phosphate + L-tryptophan + H2O  (cytosol)
   Genes: x(744) or x(745)

Genes: x, 1001, 1000, 999, 470, 469, 468, 869, 744, 745